Cholesterol metabolism in Clostridium ramosum VPI 0427 DSM 1402
Subsystem of AGORA2 Clostridium ramosum VPI 0427 DSM 1402, a genome-scale metabolic model of Clostridium ramosum VPI 0427 DSM 1402, version 2.01. It holds 3 reactions and 2 genes.

reaction | equation | compartment | EC | gene rule | PMID
Dimethylallyltranstransferase | Dimethylallyl diphosphate + Isopentenyl diphosphate => Geranyl diphosphate + Diphosphate | cytosol | 2.5.1.1 | 445974.6.peg.2387 | -
Geranyltranstransferase | Geranyl diphosphate + Isopentenyl diphosphate => Farnesyl diphosphate + Diphosphate | cytosol | 2.5.1.10 | 445974.6.peg.2387 | -
Farnesyltranstransferase | Farnesyl diphosphate + Isopentenyl diphosphate => 2-trans,6-trans,10-trans-geranylgeranyl diphosphate(3-) + Diphosphate | cytosol | 2.5.1.29 | 445974.6.peg.2671 | -

Genes: 445974.6.peg.2387, 445974.6.peg.2671